One subsystem of Ruminococcus_bromii (ChildrenGutMicrobialGEMs), a genome-scale metabolic model of Ruminococcus bromii: 7 reactions.

- H+ + Glyceraldehyde3-phosphate + Pyruvate -> CO2 + 1-deoxy-D-xylulose5-phosphate in the cyrosol. 1-Deoxy-D-xylulose-5-phosphate pyruvate-lyase (carboxylating) (EC 2.2.1.7), no gene assigned.
- ATP + Toxopyrimidine <-> ADP + 4-Amino-5-phosphomethyl-2-methylpyrimidine in the cyrosol. ATP:4-amino-5-hydroxymethyl-2-methylpyrimidine 5-phosphotransferase (EC 2.7.1.49), no gene assigned.
- ATP + 4-Amino-5-phosphomethyl-2-methylpyrimidine <-> ADP + 4-Amino-2-methyl-5-diphosphomethylpyrimidine in the cyrosol. ATP:4-amino-2-methyl-5-phosphomethylpyrimidine phosphotransferase (EC 2.7.4.7), no gene assigned.
- H+ + 4-Methyl-5--2-phosphoethyl-thiazole + 4-Amino-2-methyl-5-diphosphomethylpyrimidine <-> PPi + Thiamine phosphate in the cyrosol. 2-Methyl-4-amino-5-hydroxymethylpyrimidine-diphosphate:4-methyl-5- (EC 2.5.1.3), no gene assigned.
- ATP + Thiamine phosphate -> ADP + TPP in the cyrosol. ATP:thiamin-phosphate phosphotransferase (EC 2.7.4.16), encoded by unknown gene.
- ATP + Thiamin <-> AMP + TPP in the cyrosol. ATP:thiamin pyrophosphotransferase (EC 2.7.6.2), no gene assigned.
- ATP + 4-Methyl-5--2-hydroxyethyl-thiazole <-> ADP + 4-Methyl-5--2-phosphoethyl-thiazole in the cyrosol. ATP:4-methyl-5-(2-hydroxyethyl)-thiazole 2-phosphotransferase (EC 2.7.1.50), no gene assigned.

Subsystem: Thiamine metabolism